Pathway: Metabolic pathways - Rhodococcus sp. 21391 (part 4 of 5)
KEGG pathway rhzq01100
Organism: Rhodococcus sp. 21391 (Prokaryotes > Bacteria > Actinomycetota > Rhodococcus)
The steps and any description are KEGG's general ones. This genome's genes are matched to them by orthology.
Only part of this genome's gene assignments is listed here.

[Further reactions]
  Trehalose monomycolate <=> Trehalose dimycolate. 2 Trehalose monomycolate <=> alpha,alpha-Trehalose + Trehalose dimycolate (R13277, EC 2.3.1.122). Catalysed by diacylglycerol O-acyltransferase / trehalose O-mycolyltransferase / mycolyltransferase Ag85: GO592_29300.
  Trehalose monomycolate <=> mAGP. Trehalose monomycolate + AGP <=> alpha,alpha-Trehalose + mAGP (R13278, EC 2.3.1.-). Catalysed by diacylglycerol O-acyltransferase / trehalose O-mycolyltransferase / mycolyltransferase Ag85: GO592_29300.
  Trehalose monomycolate + D-Glucose <=> Glucose monomycolate. Trehalose monomycolate + D-Glucose <=> alpha,alpha-Trehalose + Glucose monomycolate (R13280, EC 2.3.1.-). Catalysed by diacylglycerol O-acyltransferase / trehalose O-mycolyltransferase / mycolyltransferase Ag85: GO592_29300.
  Chorismate <=> Anthranilate. Chorismate + Ammonia <=> Anthranilate + Pyruvate + H2O (R00985, EC 4.1.3.27). Catalysed by anthranilate synthase component I: GO592_09240.
  Chorismate <=> Anthranilate. Chorismate + L-Glutamine <=> Anthranilate + Pyruvate + L-Glutamate (R00986, EC 4.1.3.27). Catalysed by anthranilate synthase component I: GO592_09240.
  Indoleglycerol phosphate <=> L-Tryptophan. L-Serine + Indoleglycerol phosphate <=> L-Tryptophan + D-Glyceraldehyde 3-phosphate + H2O (R02722, EC 4.2.1.20). Catalysed by tryptophan synthase alpha chain: GO592_09260; tryptophan synthase beta chain: GO592_27070.
  3-(4-Hydroxyphenyl)pyruvate <=> Homogentisate. 3-(4-Hydroxyphenyl)pyruvate + Oxygen <=> Homogentisate + CO2 (R02521, EC 1.13.11.27). Catalysed by 4-hydroxyphenylpyruvate dioxygenase: hppD (GO592_34665).
  4-Fumarylacetoacetate <=> Acetoacetate + Fumarate. Acetoacetate + Fumarate <=> 4-Fumarylacetoacetate + H2O (R01364, EC 3.7.1.2). Catalysed by fumarylacetoacetase: fahA (GO592_02965).
  Reduced FMN <=> FMN. Reduced FMN + NAD+ <=> FMN + NADH + H+ (R05705, EC 1.5.1.36). Catalysed by flavin reductase (NADH): hpaC (GO592_00860).
  2-Hydroxycyclohexane-1-carbonyl-CoA <=> 2-Oxocyclohexane-1-carbonyl-CoA. 2-Hydroxycyclohexane-1-carbonyl-CoA + NAD+ <=> 2-Oxocyclohexane-1-carbonyl-CoA + NADH + H+ (R05582, EC 1.1.1.-). Catalysed by 2-hydroxycyclohexanecarboxyl-CoA dehydrogenase: GO592_01350.
  Acetyl-CoA <=> Acetyl-[acyl-carrier protein]. Acetyl-CoA + Acyl-carrier protein <=> CoA + Acetyl-[acyl-carrier protein] (R01624, EC 2.3.1.-). Catalysed by fatty acid synthase, bacteria type: GO592_07185.
  Sarcosine <=> Glycine. Sarcosine + H2O + Oxygen <=> Glycine + Formaldehyde + Hydrogen peroxide (R00610, EC 1.5.3.1). Catalysed by sarcosine oxidase: solA (GO592_33575), solA (GO592_38370); sarcosine oxidase, subunit gamma: GO592_05430.
  Sarcosine <=> Glycine. Sarcosine + Tetrahydrofolate + Oxygen <=> Glycine + 5,10-Methylenetetrahydrofolate + Hydrogen peroxide (R12967, EC 1.5.3.24). Catalysed by sarcosine oxidase, subunit gamma: GO592_05430.
  3-Aminopropanal <=> beta-Alanine. 3-Aminopropanal + NAD+ + H2O <=> beta-Alanine + NADH + H+ (R00904, EC 1.2.1.3). Catalysed by aldehyde dehydrogenase (NAD+): GO592_10530, GO592_11275, GO592_23695, GO592_32650, GO592_32750, GO592_34165, GO592_39385.
  8-Amino-7-(carboxyamino)nonanoate <=> Dethiobiotin. 8-Amino-7-(carboxyamino)nonanoate + ATP <=> Dethiobiotin + ADP + Orthophosphate (R12934, EC 6.3.3.3). Catalysed by dethiobiotin synthetase: bioD.
  Glycolipid 4 <=> Glycolipid 5. UDP-alpha-D-galactofuranose + Glycolipid 4 <=> UDP + Glycolipid 5 (R12080, EC 2.4.1.288). Catalysed by galactofuranosylgalactofuranosylrhamnosyl-N-acetylglucosaminyl-diphospho-decaprenol beta-1,5/1,6-galactofuranosyltransferase: GO592_29320.
  S-Adenosyl-L-methionine <=> S-Adenosyl-L-homocysteine. S-Adenosyl-L-methionine + DNA cytosine <=> S-Adenosyl-L-homocysteine + 5-Methylcytosine in DNA (R04858, EC 2.1.1.37). Catalysed by DNA (cytosine-5)-methyltransferase 1: dcm (GO592_28900).
  ADP <=> ATP. ATP + NDP <=> ADP + Nucleoside triphosphate (R00331, EC 2.7.4.6). Catalysed by nucleoside-diphosphate kinase: ndk.
  UDP <=> UTP. ATP + UDP <=> ADP + UTP (R00156, EC 2.7.4.6). Catalysed by nucleoside-diphosphate kinase: ndk.
  CTP <=> CDP. ATP + CDP <=> ADP + CTP (R00570, EC 2.7.4.6). Catalysed by nucleoside-diphosphate kinase: ndk.
  N4-Acetylaminobutanal <=> 4-Acetamidobutanoate. N4-Acetylaminobutanal + NAD+ + H2O <=> 4-Acetamidobutanoate + NADH + H+ (R05050, EC 1.2.1.3). Catalysed by aldehyde dehydrogenase (NAD+): GO592_10530, GO592_11275, GO592_23695, GO592_32650, GO592_32750, GO592_34165, GO592_39385.
  1,2-Diacyl-sn-glycerol <=> Triacylglycerol. Triacylglycerol + CoA <=> 1,2-Diacyl-sn-glycerol + Acyl-CoA (R02251, EC 2.3.1.20). Catalysed by diacylglycerol O-acyltransferase / trehalose O-mycolyltransferase / mycolyltransferase Ag85: GO592_29300.
  2,5-Dioxopentanoate <=> 2-Oxoglutarate. 2,5-Dioxopentanoate + NADP+ + H2O <=> 2-Oxoglutarate + NADPH + H+ (R00264, EC 1.2.1.3). Catalysed by aldehyde dehydrogenase (NAD+): GO592_10530, GO592_11275, GO592_23695, GO592_32650, GO592_32750, GO592_34165, GO592_39385.
  L-Ornithine <=> L-Glutamate 5-semialdehyde. L-Ornithine + 2-Oxoglutarate <=> L-Glutamate 5-semialdehyde + L-Glutamate (R00667, EC 2.6.1.13). Catalysed by ornithine--oxo-acid transaminase: rocD (GO592_18780).
  GMP <=> Guanosine. GMP + H2O <=> Guanosine + Orthophosphate (R01227, EC 3.1.3.5). Catalysed by 5'-nucleotidase: GO592_03410.
  4-Amino-5-hydroxymethyl-2-methylpyrimidine <=> 4-Amino-2-methyl-5-(phosphooxymethyl)pyrimidine. ATP + 4-Amino-5-hydroxymethyl-2-methylpyrimidine <=> ADP + 4-Amino-2-methyl-5-(phosphooxymethyl)pyrimidine (R03471, EC 2.7.1.49). Catalysed by hydroxymethylpyrimidine/phosphomethylpyrimidine kinase: thiD.
  Prephenate <=> Phenylpyruvate. Prephenate <=> Phenylpyruvate + H2O + CO2 (R01373, EC 4.2.1.51). Catalysed by prephenate dehydratase: pheA (GO592_29430).
  Isocitrate <=> Citrate. Citrate <=> Isocitrate (R01324, EC 4.2.1.3). Catalysed by aconitate hydratase A / 2-methylisocitrate dehydratase: acnA, GO592_41115.
  CDP-diacylglycerol <=> Phosphatidylserine. CDP-diacylglycerol + L-Serine <=> CMP + Phosphatidylserine (R01800, EC 2.7.8.8). Catalysed by CDP-diacylglycerol---serine O-phosphatidyltransferase: pssA (GO592_03770).
  L-Arogenate <=> L-Phenylalanine. L-Arogenate <=> L-Phenylalanine + H2O + CO2 (R00691, EC 4.2.1.51). Catalysed by prephenate dehydratase: pheA.
  L-Glutamate 5-semialdehyde <=> L-Glutamate. L-Glutamate 5-semialdehyde + NADP+ + H2O <=> L-Glutamate + NADPH + H+ (R13148, EC 1.2.1.88). Catalysed by 1-pyrroline-5-carboxylate dehydrogenase: pruA (GO592_11575), pruA (GO592_19960).
  Nitrite <=> Ammonia. Ammonia + 3 NAD+ + 2 H2O <=> Nitrite + 3 NADH + 3 H+ (R00787, EC 1.7.1.15). Catalysed by nitrite reductase (NADH) large subunit: nirB (GO592_17745); nitrite reductase (NADH) small subunit: nirD (GO592_17740).
  Starch <=> D-Glucose 1-phosphate. Starch + Orthophosphate <=> Amylose + D-Glucose 1-phosphate (R02111, EC 2.4.1.1). Catalysed by glycogen phosphorylase: glgP (GO592_07085); 4-alpha-glucanotransferase: malQ (GO592_25430).
  Hexadecanoic acid <=> Palmitoyl-CoA. ATP + Hexadecanoic acid + CoA <=> AMP + Palmitoyl-CoA + Diphosphate (R01280, EC 6.2.1.3). Catalysed by long-chain-fatty-acid---CoA ligase: GO592_05045, GO592_23175, GO592_40740.
  Ubiquinone + NADH + H+ => Ubiquinol + NAD+. Ubiquinone + NADH + H+ + 4 H+ <=> Ubiquinol + NAD+ + 4 H+ (R11945, EC 7.1.1.2). Catalysed by NADH-quinone oxidoreductase subunit D: GO592_20200; NADH-quinone oxidoreductase subunit E: nuoE (GO592_20195); NADH-quinone oxidoreductase subunit F: nuoF (GO592_20190); NADH-quinone oxidoreductase subunit H: nuoH (GO592_20180); NADH-quinone oxidoreductase subunit I: nuoI (GO592_20175); NADH-quinone oxidoreductase subunit K: nuoK (GO592_20165); NADH-quinone oxidoreductase subunit L: nuoL (GO592_20160); NADH-quinone oxidoreductase subunit N: nuoN (GO592_20150).
  D-Ribose 5-phosphate + D-Glyceraldehyde 3-phosphate + L-Glutamine <=> Pyridoxal phosphate. D-Ribose 5-phosphate + D-Glyceraldehyde 3-phosphate + L-Glutamine <=> Pyridoxal phosphate + L-Glutamate + 3 H2O + Orthophosphate (R10089, EC 4.3.3.6). Catalysed by pyridoxal 5'-phosphate synthase pdxS subunit: pdxS (GO592_15395), pdxS (GO592_31540); pyridoxal 5'-phosphate synthase pdxT subunit: pdxT (GO592_15375).
  2-Oxoadipate <=> Glutaryl-CoA. 2-Oxoadipate + CoA + NAD+ <=> Glutaryl-CoA + CO2 + NADH + H+ (R01933, EC 1.2.1.-). Catalysed by dihydrolipoyl dehydrogenase: lpdA.
  Malonyl-[acyl-carrier protein] + Hexadecanoyl-[acp] <=> 3-Oxostearoyl-[acp]. Hexadecanoyl-[acp] + Malonyl-[acyl-carrier protein] <=> 3-Oxostearoyl-[acp] + Acyl-carrier protein + CO2 (R07762, EC 2.3.1.-). Catalysed by fatty acid synthase, bacteria type: GO592_07185.
  3-Oxostearoyl-[acp] <=> (3R)-3-Hydroxyoctadecanoyl-[acyl-carrier protein]. 3-Oxostearoyl-[acp] + NADPH + H+ <=> (3R)-3-Hydroxyoctadecanoyl-[acyl-carrier protein] + NADP+ (R07763, EC 1.1.1.100, 2.3.1.-). Catalysed by 3-oxoacyl-[acyl-carrier protein] reductase: fabG, GO592_00875, GO592_23610, GO592_34615; fatty acid synthase, bacteria type: GO592_07185.
  (3R)-3-Hydroxyoctadecanoyl-[acyl-carrier protein] <=> (2E)-Octadecenoyl-[acp]. (3R)-3-Hydroxyoctadecanoyl-[acyl-carrier protein] <=> (2E)-Octadecenoyl-[acp] + H2O (R07764, EC 2.3.1.-). Catalysed by fatty acid synthase, bacteria type: GO592_07185.
  (2E)-Octadecenoyl-[acp] <=> Octadecanoyl-[acyl-carrier protein]. (2E)-Octadecenoyl-[acp] + NADH + H+ <=> Octadecanoyl-[acyl-carrier protein] + NAD+ (R07765, EC 2.3.1.-). Catalysed by fatty acid synthase, bacteria type: GO592_07185.
  Retinol <=> Retinal. Retinol + NAD+ <=> Retinal + NADH + H+ (R02124, EC 1.1.1.1). Catalysed by alcohol dehydrogenase, propanol-preferring: GO592_25775.
  CoA <=> Acyl-carrier protein. CoA + Apo-[acyl-carrier protein] <=> Adenosine 3',5'-bisphosphate + Acyl-carrier protein (R01625, EC 2.7.8.7). Catalysed by enterobactin synthetase component D / holo-[acyl-carrier protein] synthase: GO592_16305.
  Hexadecanoyl-[acp] <=> Palmitoyl-CoA. Hexadecanoyl-[acp] + CoA <=> Palmitoyl-CoA + Acyl-carrier protein (R10700, EC 2.3.1.-). Catalysed by fatty acid synthase, bacteria type: GO592_07185.
  (S)-3-Hydroxybutanoyl-CoA <=> (R)-3-Hydroxybutanoyl-CoA (R03276, EC 5.1.2.3). Catalysed by 3-hydroxyacyl-CoA dehydrogenase / enoyl-CoA hydratase / 3-hydroxybutyryl-CoA epimerase: GO592_19225.
  3-Oxopropanoate <=> beta-Alanine. beta-Alanine + 2-Oxoglutarate <=> 3-Oxopropanoate + L-Glutamate (R00908, EC 2.6.1.19, 2.6.1.55). Catalysed by 4-aminobutyrate aminotransferase / (S)-3-amino-2-methylpropionate transaminase / 5-aminovalerate transaminase: gabT; taurine---2-oxoglutarate transaminase: GO592_27290.
  Propanoyl-CoA <=> Propanoyl phosphate. Propanoyl-CoA + Orthophosphate <=> Propanoyl phosphate + CoA (R00921, EC 2.3.1.8). Catalysed by phosphate acetyltransferase: pta.
  Propanoyl-CoA <=> 2-Methylacetoacetyl-CoA. Propanoyl-CoA + Acetyl-CoA <=> CoA + 2-Methylacetoacetyl-CoA (R00927, EC 2.3.1.16). Catalysed by acetyl-CoA acyltransferase: GO592_00610, GO592_03035, GO592_15555, GO592_24290, GO592_29845.
  Propanoyl-CoA <=> Enzyme N6-(S-propyldihydrolipoyl)lysine. Propanoyl-CoA + Enzyme N6-(dihydrolipoyl)lysine <=> CoA + Enzyme N6-(S-propyldihydrolipoyl)lysine (R10998, EC 2.3.1.168). Catalysed by 2-oxoisovalerate dehydrogenase E2 component (dihydrolipoyl transacylase): GO592_06395.
  2-Chloro-3-oxoadipate <=> 2,5-Dichloro-4-oxohex-2-enedioate. 2,5-Dichloro-4-oxohex-2-enedioate + 2 NADH + 2 H+ <=> 2-Chloro-3-oxoadipate + Hydrochloric acid + 2 NAD+ (R06848, EC 1.3.1.32). Catalysed by maleylacetate reductase: GO592_12615.
  Fumarate <=> L-Aspartate. L-Aspartate <=> Fumarate + Ammonia (R00490, EC 4.3.1.1). Catalysed by aspartate ammonia-lyase: GO592_38290.
  L-Glutamate <=> L-Glutamine. L-Glutamine + H2O <=> L-Glutamate + Ammonia (R00256, EC 3.5.1.2, 6.3.5.5). Catalysed by glutaminase: glsA (GO592_15610); carbamoyl-phosphate synthase large subunit: carB; carbamoyl-phosphate synthase small subunit: carA; phosphoribosylformylglycinamidine synthase subunit PurQ / glutaminase: purQ.
  L-Glutamate <=> (S)-1-Pyrroline-5-carboxylate. (S)-1-Pyrroline-5-carboxylate + NAD+ + 2 H2O <=> L-Glutamate + NADH + H+ (R00707, EC 1.2.1.88). Catalysed by 1-pyrroline-5-carboxylate dehydrogenase: pruA.
  2-Oxoglutarate <=> L-Glutamate. L-Glutamate + NAD+ + H2O <=> 2-Oxoglutarate + Ammonia + NADH + H+ (R00243, EC 1.4.1.2). Catalysed by glutamate dehydrogenase: GO592_07340, GO592_26340.
  Glyoxylate <=> 2-Hydroxy-3-oxopropanoate. 2 Glyoxylate <=> 2-Hydroxy-3-oxopropanoate + CO2 (R00013, EC 4.1.1.47). Catalysed by tartronate-semialdehyde synthase: gcl (GO592_32855).
  L-erythro-4-Hydroxyglutamate <=> L-1-Pyrroline-3-hydroxy-5-carboxylate. L-1-Pyrroline-3-hydroxy-5-carboxylate + NAD+ + 2 H2O <=> L-erythro-4-Hydroxyglutamate + NADH + H+ (R04444, EC 1.2.1.88). Catalysed by 1-pyrroline-5-carboxylate dehydrogenase: pruA.
  L-erythro-4-Hydroxyglutamate <=> L-1-Pyrroline-3-hydroxy-5-carboxylate. L-1-Pyrroline-3-hydroxy-5-carboxylate + NADP+ + 2 H2O <=> L-erythro-4-Hydroxyglutamate + NADPH + H+ (R04445, EC 1.2.1.88). Catalysed by 1-pyrroline-5-carboxylate dehydrogenase: pruA.
  L-erythro-4-Hydroxyglutamate <=> L-4-Hydroxyglutamate semialdehyde. L-erythro-4-Hydroxyglutamate + NADH + H+ <=> L-4-Hydroxyglutamate semialdehyde + NAD+ + H2O (R05051, EC 1.2.1.88). Catalysed by 1-pyrroline-5-carboxylate dehydrogenase: pruA.
  Glyoxylate <=> Glycolate. Glycolate + Acceptor <=> Glyoxylate + Reduced acceptor (R00476, EC 1.1.99.14). Catalysed by glycolate dehydrogenase FAD-linked subunit: GO592_12105, GO592_32840.
  Acetate <=> Acetyl adenylate. ATP + Acetate <=> Diphosphate + Acetyl adenylate (R00316, EC 6.2.1.1). Catalysed by acetyl-CoA synthetase: acs, GO592_42180.
  Acetyl adenylate <=> Acetyl-CoA. Acetyl adenylate + CoA <=> AMP + Acetyl-CoA (R00236, EC 6.2.1.1). Catalysed by acetyl-CoA synthetase: acs, GO592_42180.
  Acetaldehyde <=> Acetate. Acetaldehyde + NAD+ + H2O <=> Acetate + NADH + H+ (R00710, EC 1.2.1.3). Catalysed by aldehyde dehydrogenase (NAD+): GO592_10530, GO592_11275, GO592_23695, GO592_32650, GO592_32750, GO592_34165, GO592_39385.
  (S)-Lactate <=> Lactoyl-CoA. Lactoyl-CoA + Propanoate <=> (S)-Lactate + Propanoyl-CoA (R01449, EC 2.8.3.1). Catalysed by propionate CoA-transferase: GO592_02400.
  Pyruvate <=> Acetyl-CoA. Pyruvate + CoA + NAD+ <=> Acetyl-CoA + CO2 + NADH + H+ (R00209, EC 1.2.1.104). Catalysed by pyruvate dehydrogenase E1 component subunit alpha: pdhA (GO592_13365); pyruvate dehydrogenase E1 component: aceE (GO592_08315), GO592_33555; dihydrolipoyl dehydrogenase: lpdA; pyruvate dehydrogenase E2 component (dihydrolipoyllysine-residue acetyltransferase): sucB (GO592_08555).
  Pyruvate <=> L-Cysteine. L-Cysteine + H2O <=> Hydrogen sulfide + Pyruvate + Ammonia (R00782, EC 4.4.1.1). Catalysed by cystathionine gamma-lyase: GO592_16970.
  L-Cystine <=> Thiocysteine. L-Cystine + H2O <=> Pyruvate + Ammonia + Thiocysteine (R02408, EC 4.4.1.1). Catalysed by cystathionine gamma-lyase: GO592_16970.
  3-Sulfino-L-alanine <=> Hypotaurine. 3-Sulfino-L-alanine <=> Hypotaurine + CO2 (R02466, EC 4.1.1.15). Catalysed by glutamate decarboxylase: GO592_19640.
  Taurine <=> L-Cysteate. L-Cysteate <=> Taurine + CO2 (R01682, EC 4.1.1.15). Catalysed by glutamate decarboxylase: GO592_19640.
  Taurine <=> Sulfoacetaldehyde. Taurine + 2-Oxoglutarate <=> Sulfoacetaldehyde + L-Glutamate (R01684, EC 2.6.1.55). Catalysed by taurine---2-oxoglutarate transaminase: GO592_27290.
  Sulfoacetaldehyde <=> Acetyl phosphate. Sulfoacetaldehyde + Orthophosphate <=> Acetyl phosphate + Sulfite (R05651, EC 2.3.3.15). Catalysed by sulfoacetaldehyde acetyltransferase: xsc (GO592_31565).
  Phosphoenolpyruvate <=> Pyruvate. Nucleoside triphosphate + Pyruvate <=> NDP + Phosphoenolpyruvate (R02320, EC 2.7.1.40). Catalysed by pyruvate kinase: pyk.
  Phosphoenolpyruvate <=> Enolpyruvoyl-2-diphospho-5'-guanosine. Phosphoenolpyruvate + GTP <=> Enolpyruvoyl-2-diphospho-5'-guanosine + Diphosphate (R12646, EC 2.7.7.105). Catalysed by 2-phospho-L-lactate/phosphoenolpyruvate guanylyltransferase: cofC.
  Enolpyruvoyl-2-diphospho-5'-guanosine <=> Dehydro coenzyme F420-0. Enolpyruvoyl-2-diphospho-5'-guanosine + 7,8-Didemethyl-8-hydroxy-5-deazariboflavin <=> GMP + Dehydro coenzyme F420-0 (R12648, EC 2.7.8.28). Catalysed by LPPG:FO 2-phospho-L-lactate transferase: GO592_11335, GO592_18015.
  2-Oxoglutarate <=> Succinyl-CoA. 2-Oxoglutarate + CoA + NAD+ <=> Succinyl-CoA + CO2 + NADH + H+ (R08549, EC 1.2.1.105). Catalysed by dihydrolipoyl dehydrogenase: lpdA; multifunctional 2-oxoglutarate metabolism enzyme: GO592_19660.
  D-Glutamate <=> D-Glutamine. D-Glutamine + H2O <=> D-Glutamate + Ammonia (R01579, EC 3.5.1.2). Catalysed by glutaminase: glsA; phosphoribosylformylglycinamidine synthase subunit PurQ / glutaminase: purQ.
  2-Hydroxy-6-oxoocta-2,4,7-trienoate <=> 3-Vinylcatechol. 3-Vinylcatechol + Oxygen <=> 2-Hydroxy-6-oxoocta-2,4,7-trienoate (R05404, EC 1.13.11.2). Catalysed by catechol 2,3-dioxygenase: GO592_43005.
  2-Methylpropanoyl-CoA <=> 2-Methylprop-2-enoyl-CoA. 2-Methylpropanoyl-CoA + Acceptor <=> 2-Methylprop-2-enoyl-CoA + Reduced acceptor (R02661, EC 1.3.8.7). Catalysed by acyl-CoA dehydrogenase: GO592_02830, GO592_29775, GO592_31395.
  2-Methylprop-2-enoyl-CoA <=> (S)-3-Hydroxyisobutyryl-CoA. 2-Methylprop-2-enoyl-CoA + H2O <=> (S)-3-Hydroxyisobutyryl-CoA (R04224, EC 4.2.1.17). Catalysed by enoyl-CoA hydratase: GO592_06595, GO592_12090, GO592_29175; 3-hydroxyacyl-CoA dehydrogenase / enoyl-CoA hydratase / 3-hydroxybutyryl-CoA epimerase: GO592_19225.
  (S)-3-Hydroxyisobutyrate <=> (S)-Methylmalonate semialdehyde. (S)-3-Hydroxyisobutyrate + NAD+ <=> (S)-Methylmalonate semialdehyde + NADH + H+ (R05066, EC 1.1.1.31). Catalysed by 3-hydroxyisobutyrate dehydrogenase: mmsB (GO592_06590), mmsB (GO592_15075).
  (S)-Methylmalonate semialdehyde <=> Methylmalonate. (S)-Methylmalonate semialdehyde + NAD+ + H2O <=> Methylmalonate + NADH + H+ (R03869, EC 1.2.1.3). Catalysed by aldehyde dehydrogenase (NAD+): GO592_10530, GO592_11275, GO592_23695, GO592_32650, GO592_32750, GO592_34165, GO592_39385.
  (S)-Methylmalonate semialdehyde <=> L-3-Aminoisobutanoate. L-3-Aminoisobutanoate + 2-Oxoglutarate <=> (S)-Methylmalonate semialdehyde + L-Glutamate (R04188, EC 2.6.1.22). Catalysed by 4-aminobutyrate aminotransferase / (S)-3-amino-2-methylpropionate transaminase / 5-aminovalerate transaminase: gabT.
  2-Methylpropanoyl-CoA <=> [Dihydrolipoyllysine-residue (2-methylpropanoyl)transferase] S-(2-methylpropanoyl)dihydrolipoyllysine. 2-Methylpropanoyl-CoA + Enzyme N6-(dihydrolipoyl)lysine <=> CoA + [Dihydrolipoyllysine-residue (2-methylpropanoyl)transferase] S-(2-methylpropanoyl)dihydrolipoyllysine (R02662, EC 2.3.1.168). Catalysed by 2-oxoisovalerate dehydrogenase E2 component (dihydrolipoyl transacylase): GO592_06395.
  Phenylpyruvate <=> 2-Hydroxyphenylacetate. Phenylpyruvate + Oxygen <=> 2-Hydroxyphenylacetate + CO2 (R01372, EC 1.13.11.27). Catalysed by 4-hydroxyphenylpyruvate dioxygenase: hppD.
  2-Phenylacetamide <=> Phenylacetic acid. 2-Phenylacetamide + H2O <=> Phenylacetic acid + Ammonia (R02540, EC 3.5.1.4). Catalysed by amidase: GO592_27635.
  L-Phenylalanine <=> 2-Phenylacetamide. L-Phenylalanine + Oxygen <=> 2-Phenylacetamide + CO2 (R00698, EC 1.11.1.21). Catalysed by catalase-peroxidase: katG (GO592_23290).
  4-Hydroxyphenylacetate <=> 3,4-Dihydroxyphenylacetate. 4-Hydroxyphenylacetate + Oxygen + NADH + H+ <=> 3,4-Dihydroxyphenylacetate + NAD+ + H2O (R02698, EC 1.14.14.9). Catalysed by flavin reductase (NADH): hpaC.
  Mandelonitrile <=> Prunasin. Prunasin + H2O <=> Mandelonitrile + D-Glucose (R02558, EC 3.2.1.21). Catalysed by beta-glucosidase: GO592_09150.
  Prunasin <=> Amygdalin. Prunasin + D-Glucose <=> Amygdalin + H2O (R02985, EC 3.2.1.21). Catalysed by beta-glucosidase: GO592_09150.
  Quercetin <=> Isoquercitrin. Isoquercitrin + H2O <=> Quercetin + beta-D-Glucose (R13065, EC 3.2.1.21). Catalysed by beta-glucosidase: GO592_09150.
  4-Coumaryl alcohol <=> p-Hydroxyphenyl lignin (R04007, EC 1.11.1.21). Catalysed by catalase-peroxidase: katG.
  Coniferyl alcohol <=> Guaiacyl lignin (R02596, EC 1.11.1.21). Catalysed by catalase-peroxidase: katG.
  Sinapyl alcohol <=> Syringyl lignin (R03919, EC 1.11.1.21). Catalysed by catalase-peroxidase: katG.
  Itaconate <=> Itaconyl-CoA. ATP + Itaconate + CoA <=> ADP + Orthophosphate + Itaconyl-CoA (R02404, EC 6.2.1.5). Catalysed by succinyl-CoA synthetase alpha subunit: sucD; succinyl-CoA synthetase beta subunit: sucC.
  2-Deoxy-5-keto-D-gluconic acid 6-phosphate <=> 2-Deoxy-5-keto-D-gluconic acid. 2-Deoxy-5-keto-D-gluconic acid + ATP <=> 2-Deoxy-5-keto-D-gluconic acid 6-phosphate + ADP (R05661, EC 2.7.1.92). Catalysed by 5-dehydro-2-deoxygluconokinase: iolC (GO592_07555).
  GDP <=> GTP. GTP + Pyruvate <=> GDP + Phosphoenolpyruvate (R00430, EC 2.7.1.40). Catalysed by pyruvate kinase: pyk.
  GTP <=> 3',5'-Cyclic GMP. GTP <=> 3',5'-Cyclic GMP + Diphosphate (R00434, EC 4.6.1.1). Catalysed by adenylate cyclase: GO592_04830.
  Guanine <=> GMP. GMP + Diphosphate <=> Guanine + 5-Phospho-alpha-D-ribose 1-diphosphate (R01229, EC 2.4.2.8). Catalysed by hypoxanthine phosphoribosyltransferase: hpt (GO592_27645).
  Xanthine <=> Xanthosine 5'-phosphate. Xanthosine 5'-phosphate + Diphosphate <=> Xanthine + 5-Phospho-alpha-D-ribose 1-diphosphate (R02142, EC 2.4.2.8). Catalysed by hypoxanthine phosphoribosyltransferase: hpt.
  Xanthosine 5'-phosphate <=> Xanthosine. Xanthosine 5'-phosphate + H2O <=> Xanthosine + Orthophosphate (R02719, EC 3.1.3.5). Catalysed by 5'-nucleotidase: GO592_03410.
  dGTP <=> dGMP. dGTP + H2O <=> dGMP + Diphosphate (R01855, EC 3.6.1.-). Catalysed by XTP/dITP diphosphohydrolase: rdgB (GO592_07160).
  Deoxyguanosine <=> dGMP. dGMP + H2O <=> Deoxyguanosine + Orthophosphate (R01968, EC 3.1.3.5). Catalysed by 5'-nucleotidase: GO592_03410.
  Tetrahydrofolate <=> 10-Formyltetrahydrofolate. 10-Formyltetrahydrofolate + H2O <=> Formate + Tetrahydrofolate (R00944, EC 3.5.1.10). Catalysed by formyltetrahydrofolate deformylase: purU (GO592_04060), purU (GO592_05460).
  ATP <=> 3',5'-Cyclic AMP. ATP <=> 3',5'-Cyclic AMP + Diphosphate (R00089, EC 4.6.1.1). Catalysed by adenylate cyclase: GO592_04830.
  dATP <=> dADP. dATP + Pyruvate <=> dADP + Phosphoenolpyruvate (R01138, EC 2.7.1.40). Catalysed by pyruvate kinase: pyk.
  dAMP <=> Deoxyadenosine. dAMP + H2O <=> Deoxyadenosine + Orthophosphate (R02088, EC 3.1.3.5). Catalysed by 5'-nucleotidase: GO592_03410.
  Dimethyl sulfone <=> Methanesulfonic acid. Dimethyl sulfone + 2 Reduced FMN + 2 Oxygen <=> Methanesulfonic acid + Formaldehyde + 2 FMN + 2 H2O (R10203, EC 1.14.14.35). Catalysed by dimethylsulfone monooxygenase: sfnG (GO592_02295).
  Methanethiol <=> Dimethyl sulfide. S-Adenosyl-L-methionine + Methanethiol <=> S-Adenosyl-L-homocysteine + Dimethyl sulfide (R11546, EC 2.1.1.334). Catalysed by methanethiol S-methyltransferase: GO592_06045.
  Cob(I)yrinate a,c diamide <=> Adenosyl cobyrinate a,c diamide. Cob(I)yrinate a,c diamide + ATP <=> Adenosyl cobyrinate a,c diamide + Triphosphate (R05220, EC 2.5.1.17). Catalysed by cob(I)alamin adenosyltransferase: cobO.
  IMP <=> Hypoxanthine. IMP + Diphosphate <=> Hypoxanthine + 5-Phospho-alpha-D-ribose 1-diphosphate (R01132, EC 2.4.2.8). Catalysed by hypoxanthine phosphoribosyltransferase: hpt.
  Dimethylallyl diphosphate <=> tRNA containing 6-isopentenyladenosine. Dimethylallyl diphosphate + tRNA adenine <=> Diphosphate + tRNA containing 6-isopentenyladenosine (R01122, EC 2.5.1.75). Catalysed by tRNA dimethylallyltransferase: miaA (GO592_15955).
  3-Methyl-2-oxobutanoic acid <=> L-Valine. L-Valine + Pyruvate <=> 3-Methyl-2-oxobutanoic acid + L-Alanine (R01215, EC 2.6.1.66). Catalysed by alanine-synthesizing transaminase: GO592_22435.
  3-Methyl-2-oxobutanoic acid <=> [Dihydrolipoyllysine-residue (2-methylpropanoyl)transferase] S-(2-methylpropanoyl)dihydrolipoyllysine. 3-Methyl-2-oxobutanoic acid + Enzyme N6-(lipoyl)lysine <=> [Dihydrolipoyllysine-residue (2-methylpropanoyl)transferase] S-(2-methylpropanoyl)dihydrolipoyllysine + CO2 (R01701, EC 1.2.4.4). Catalysed by 2-oxoisovalerate dehydrogenase E1 component subunit alpha: pdhA.
  2-Oxobutanoate <=> 2-(alpha-Hydroxypropyl)thiamine diphosphate. 2-Oxobutanoate + Thiamin diphosphate <=> 2-(alpha-Hydroxypropyl)thiamine diphosphate + CO2 (R10996, EC 1.2.4.4). Catalysed by 2-oxoisovalerate dehydrogenase E1 component subunit alpha: pdhA.
  2-(alpha-Hydroxypropyl)thiamine diphosphate <=> Enzyme N6-(S-propyldihydrolipoyl)lysine. 2-(alpha-Hydroxypropyl)thiamine diphosphate + Enzyme N6-(lipoyl)lysine <=> Enzyme N6-(S-propyldihydrolipoyl)lysine + Thiamin diphosphate (R10997, EC 1.2.4.4). Catalysed by 2-oxoisovalerate dehydrogenase E1 component subunit alpha: pdhA.
  (S)-3-Methyl-2-oxopentanoic acid <=> [Dihydrolipoyllysine-residue (2-methylpropanoyl)transferase] S-(2-methylbutanoyl)dihydrolipoyllysine. (S)-3-Methyl-2-oxopentanoic acid + Enzyme N6-(lipoyl)lysine <=> [Dihydrolipoyllysine-residue (2-methylpropanoyl)transferase] S-(2-methylbutanoyl)dihydrolipoyllysine + CO2 (R04225, EC 1.2.4.4). Catalysed by 2-oxoisovalerate dehydrogenase E1 component subunit alpha: pdhA.
  (S)-2-Methylbutanoyl-CoA <=> [Dihydrolipoyllysine-residue (2-methylpropanoyl)transferase] S-(2-methylbutanoyl)dihydrolipoyllysine. (S)-2-Methylbutanoyl-CoA + Enzyme N6-(dihydrolipoyl)lysine <=> CoA + [Dihydrolipoyllysine-residue (2-methylpropanoyl)transferase] S-(2-methylbutanoyl)dihydrolipoyllysine (R03174, EC 2.3.1.168). Catalysed by 2-oxoisovalerate dehydrogenase E2 component (dihydrolipoyl transacylase): GO592_06395.
  D-Fructose <=> D-Fructose 6-phosphate. ATP + D-Fructose <=> ADP + D-Fructose 6-phosphate (R00760, EC 2.7.1.4). Catalysed by fructokinase: GO592_01145.
  D-Fructose 1-phosphate <=> Glycerone phosphate. D-Fructose 1-phosphate <=> Glycerone phosphate + D-Glyceraldehyde (R02568, EC 4.1.2.13). Catalysed by fructose-bisphosphate aldolase, class II: fbaA.
  D-Fructose 1-phosphate <=> D-Fructose 1,6-bisphosphate. ATP + D-Fructose 1-phosphate <=> ADP + D-Fructose 1,6-bisphosphate (R13203, EC 2.7.1.56). Catalysed by 1-phosphofructokinase: pfkB (GO592_15910).
  D-Fructose <=> D-Fructose 1-phosphate. Protein N(pi)-phospho-L-histidine + D-Fructose <=> Protein histidine + D-Fructose 1-phosphate (R03232, EC 2.7.1.202). Catalysed by fructose PTS system EIIBC or EIIC component: GO592_15915.
  beta-D-Glucose <=> beta-D-Glucose 6-phosphate. Polyphosphate + beta-D-Glucose <=> Polyphosphate + beta-D-Glucose 6-phosphate (R02187, EC 2.7.1.63). Catalysed by polyphosphate glucokinase: GO592_15705.
  CTP <=> CMP. CTP + H2O <=> CMP + Diphosphate (R00515, EC 3.6.1.-). Catalysed by nucleoside triphosphate pyrophosphatase: maf (GO592_18115).
  CMP <=> Cytidine. CMP + H2O <=> Cytidine + Orthophosphate (R00511, EC 3.1.3.5). Catalysed by 5'-nucleotidase: GO592_03410.
  dCTP <=> dUTP. dCTP + H2O <=> dUTP + Ammonia (R02325, EC 3.5.4.13). Catalysed by dCTP deaminase: GO592_22835.
  dUDP <=> dUMP. ATP + dUMP <=> ADP + dUDP (R02098, EC 2.7.4.9). Catalysed by dTMP kinase: GO592_17960.
  Cadaverine <=> 5-Aminopentanal. Cadaverine + H2O + Oxygen <=> 5-Aminopentanal + Ammonia + Hydrogen peroxide (R06740, EC 1.4.3.21). Catalysed by primary-amine oxidase: GO592_01425.
  L-Serine <=> 5,10-Methylenetetrahydromethanopterin. L-Serine + 5,6,7,8-Tetrahydromethanopterin <=> 5,10-Methylenetetrahydromethanopterin + Glycine + H2O (R09099, EC 2.1.2.1). Catalysed by glycine hydroxymethyltransferase: GO592_00360, GO592_20470.
  Uroporphyrinogen I <=> Coproporphyrinogen I. Uroporphyrinogen I <=> Coproporphyrinogen I + 4 CO2 (R04972, EC 4.1.1.37). Catalysed by uroporphyrinogen decarboxylase: hemE.
  UMP <=> UTP. UTP + H2O <=> UMP + Diphosphate (R00662, EC 3.6.1.-). Catalysed by nucleoside triphosphate pyrophosphatase: maf.
  UMP <=> Uridine. UMP + H2O <=> Uridine + Orthophosphate (R00963, EC 3.1.3.5). Catalysed by 5'-nucleotidase: GO592_03410.
  UMP <=> Uracil. UMP + Diphosphate <=> Uracil + 5-Phospho-alpha-D-ribose 1-diphosphate (R00966, EC 2.4.2.9). Catalysed by uracil phosphoribosyltransferase: upp (GO592_12260), upp (GO592_18300); pyrimidine operon attenuation protein / uracil phosphoribosyltransferase: pyrR (GO592_14255).
  Thiamin diphosphate <=> Thiamin monophosphate. Thiamin diphosphate + H2O <=> Thiamin monophosphate + Orthophosphate (R00615, EC 3.6.1.-). Catalysed by ribosome biogenesis GTPase / thiamine phosphate phosphatase: rsgA.
  1-Phosphatidyl-D-myo-inositol <=> Inositol 1-phosphate. 1-Phosphatidyl-D-myo-inositol + H2O <=> Inositol 1-phosphate + 1,2-Diacyl-sn-glycerol (R03332, EC 3.1.4.3). Catalysed by phospholipase C: GO592_02045.
  myo-Inositol <=> 2,4,6/3,5-Pentahydroxycyclohexanone. myo-Inositol + NAD+ <=> 2,4,6/3,5-Pentahydroxycyclohexanone + NADH + H+ (R01183, EC 1.1.1.18). Catalysed by myo-inositol 2-dehydrogenase / D-chiro-inositol 1-dehydrogenase: GO592_23315, GO592_30115.
  2-Polyprenyl-6-methoxy-1,4-benzoquinone <=> 2-Polyprenyl-3-methyl-6-methoxy-1,4-benzoquinone. 2-Polyprenyl-6-methoxy-1,4-benzoquinone + S-Adenosyl-L-methionine <=> 2-Polyprenyl-3-methyl-6-methoxy-1,4-benzoquinone + S-Adenosyl-L-homocysteine (R08774). Catalysed by demethylmenaquinone methyltransferase / 2-methoxy-6-polyprenyl-1,4-benzoquinol methylase: GO592_04580.
  Links Ubiquinol and Ubiquinone. 2 Ubiquinol + Oxygen + 4 H+ <=> 2 Ubiquinone + 2 H2O + 4 H+ (R11325, EC 7.1.1.7). Catalysed by cytochrome bd ubiquinol oxidase subunit II: cydB (GO592_25340).
  UDP-N-acetylmuramoyl-L-alanyl-gamma-D-glutamyl-meso-2,6-diaminopimelate <=> UDP-N-acetylmuramoyl-L-alanyl-D-glutamyl-6-carboxy-L-lysyl-D-alanyl-D-alanine. ATP + UDP-N-acetylmuramoyl-L-alanyl-gamma-D-glutamyl-meso-2,6-diaminopimelate + D-Alanyl-D-alanine <=> ADP + Orthophosphate + UDP-N-acetylmuramoyl-L-alanyl-D-glutamyl-6-carboxy-L-lysyl-D-alanyl-D-alanine (R04617, EC 6.3.2.10). Catalysed by UDP-N-acetylmuramoyl-tripeptide--D-alanyl-D-alanine ligase: GO592_08850.
  UDP-N-acetylmuramoyl-L-alanyl-D-glutamyl-6-carboxy-L-lysyl-D-alanyl-D-alanine <=> Undecaprenyl-diphospho-N-acetylmuramoyl-L-alanyl-D-glutamyl-meso-2,6-diaminopimeloyl-D-alanyl-D-alanine. UDP-N-acetylmuramoyl-L-alanyl-D-glutamyl-6-carboxy-L-lysyl-D-alanyl-D-alanine + di-trans,poly-cis-Undecaprenyl phosphate <=> UMP + Undecaprenyl-diphospho-N-acetylmuramoyl-L-alanyl-D-glutamyl-meso-2,6-diaminopimeloyl-D-alanyl-D-alanine (R05630, EC 2.7.8.13). Catalysed by phospho-N-acetylmuramoyl-pentapeptide-transferase: GO592_08855.
  Undecaprenyl-diphospho-N-acetylmuramoyl-L-alanyl-D-glutamyl-meso-2,6-diaminopimeloyl-D-alanyl-D-alanine <=> Undecaprenyl-diphospho-N-acetylmuramoyl-(N-acetylglucosamine)-L-alanyl-D-glutamyl-meso-2,6-diaminopimeloyl-D-alanyl-D-alanine. Undecaprenyl-diphospho-N-acetylmuramoyl-L-alanyl-D-glutamyl-meso-2,6-diaminopimeloyl-D-alanyl-D-alanine + UDP-N-acetyl-alpha-D-glucosamine <=> Undecaprenyl-diphospho-N-acetylmuramoyl-(N-acetylglucosamine)-L-alanyl-D-glutamyl-meso-2,6-diaminopimeloyl-D-alanyl-D-alanine + UDP (R05032, EC 2.4.1.227). Catalysed by UDP-N-acetylglucosamine--N-acetylmuramyl-(pentapeptide) pyrophosphoryl-undecaprenol N-acetylglucosamine transferase: murG (GO592_08870).
  Sucrose <=> D-Glucose + D-Fructose. Sucrose + H2O <=> D-Fructose + D-Glucose (R00801, EC 3.2.1.20). Catalysed by alpha-glucosidase: GO592_28275.
  alpha,alpha'-Trehalose 6-phosphate <=> alpha,alpha-Trehalose. alpha,alpha'-Trehalose 6-phosphate + H2O <=> alpha,alpha-Trehalose + Orthophosphate (R02778, EC 3.1.3.12). Catalysed by trehalose 6-phosphate phosphatase: otsB (GO592_13420).
  Cellobiose <=> D-Glucose. Cellobiose + H2O <=> 2 D-Glucose (R00306, EC 3.2.1.21). Catalysed by beta-glucosidase: GO592_09150.
  Cellodextrin <=> Cellobiose. Cellodextrin + (n-2) H2O <=> (n-2) D-Glucose + Cellobiose (R02887, EC 3.2.1.21). Catalysed by beta-glucosidase: GO592_09150.
